One subsystem of SRR9275225.asm1 (Gibbons-Lab/2021_microbiome_course_data), a genome-scale metabolic model of an organism or community that the file does not name: 5 reactions and 9 genes.
The model file names no subsystems; reactions are grouped by the subsystem or pathway that their identifiers have in BiGG, VMH, KEGG or MetaCyc, so a group may be only a fragment of its pathway.

1. GABA transport via ABC system  periplasm
   4-Aminobutanoate [periplasm] + ATP [cytosol] + H2O [cytosol] → 4-Aminobutanoate [cytosol] + ADP [cytosol] + H+ [cytosol] + Phosphate [cytosol]
   Genes: k141_68_9

2. L Alaninylglutamate  LalaLglu  transport via ABC system  periplasm
   L-alanine-L-glutamate [periplasm] + ATP [cytosol] + H2O [cytosol] → L-alanine-L-glutamate [cytosol] + ADP [cytosol] + H+ [cytosol] + Phosphate [cytosol]
   Genes: (k141_35_53 and k141_72_135 and k141_72_94) or (k141_35_49 and k141_35_53 and k141_72_135 and k141_72_94)

3. Phenylacetaldehyde transport via ABC system  periplasm
   ATP [cytosol] + H2O [cytosol] + Phenylacetaldehyde [periplasm] → ADP [cytosol] + H+ [cytosol] + Phenylacetaldehyde [cytosol] + Phosphate [cytosol]
   Genes: k141_10_41

4. Phenyl ethylamine transport via ABC system  periplasm
   ATP [cytosol] + H2O [cytosol] + Phenethylamine [periplasm] → ADP [cytosol] + H+ [cytosol] + Phenethylamine [cytosol] + Phosphate [cytosol]
   Genes: k141_10_41

5. Urea transport via ABC system (periplasm)
   ATP [cytosol] + H2O [cytosol] + Urea [periplasm] → ADP [cytosol] + H+ [cytosol] + Phosphate [cytosol] + Urea [cytosol]
   Genes: k141_24_11 and k141_24_12 and k141_24_14

Genes: k141_68_9, k141_35_53, k141_72_135, k141_72_94, k141_35_49, k141_10_41, k141_24_11, k141_24_12, k141_24_14

Subsystem: Transport, ABC system